Cardiolipin Biosynthesis CL(i-15:0/23:0/23:0/24:0) (SMP0288177)

Organism: Homo sapiens
Category: Metabolite Pathway / Metabolic

Reactions among these elements
1. Dihydroxyacetone phosphate + NADH => Glycerol 3-phosphate + NAD; enzyme: Glycerol-3-phosphate dehydrogenase [NAD(+)], cytoplasmic (GPD1)
2. Isopentadecanoyl-CoA + Glycerol 3-phosphate => Coenzyme A + LysoPA(i-15:0/0:0); enzyme: Glycerol-3-phosphate acyltransferase

Proteins
Glycerol-3-phosphate dehydrogenase [NAD(+)], cytoplasmic (GPD1, P21695); 1-Acyl-sn-glycerol-3-phosphate acyltransferase epsilon (AGPAT5, Q9NUQ2); Phosphatidate cytidylyltransferase 2 (CDS2, O95674); CDP-diacylglycerol--glycerol-3-phosphate 3-phosphatidyltransferase, mitochondrial (PGS1, Q32NB8); Phosphatidylglycerophosphatase and protein-tyrosine phosphatase 1 (PTPMT1, Q8WUK0); Cardiolipin synthase (CRLS1, Q9UJA2); Glycerol-3-phosphate acyltransferase

Genes in the diagram
GPAM

Metabolites
Coenzyme A; Cytidine monophosphate; Cytidine triphosphate; Dihydroxyacetone phosphate; Glycerol 3-phosphate; Hydrogen Ion; Isopentadecanoyl-CoA; LysoPA(i-15:0/0:0); NAD; NADH; PG(16:0/16:0); Phosphate; Pyrophosphate; Water

Summary
Cardiolipin (CL) is an important component of the inner mitochondrial membrane where it constitutes about 20% of the total lipid composition. It is essential for the optimal function of numerous enzymes that are involved in mitochondrial energy metabolism (Wikipedia). Cardiolipin biosynthesis occurs mainly in the mitochondria, but there also exists an alternative synthesis route for CDP-diacylglycerol that takes place in the endoplasmic reticulum. This second route may supplement this pathway. All membrane-localized enzymes are coloured dark green in the image. First, dihydroxyacetone phosphate (or glycerone phosphate) from glycolysis is used by the cytosolic enzyme glycerol-3-phosphate dehydrogenase [NAD(+)] to synthesize sn-glycerol 3-phosphate. Second, the mitochondrial outer membrane enzyme glycerol-3-phosphate acyltransferase esterifies an acyl-group to the sn-1 position of sn-glycerol 3-phosphate to form 1-acyl-sn-glycerol 3-phosphate (lysophosphatidic acid or LPA). Third, the enzyme 1-acyl-sn-glycerol-3-phosphate acyltransferase converts LPA into phosphatidic acid (PA or 1,2-diacyl-sn-glycerol 3-phosphate) by esterifying an acyl-group to the sn-2 position of the glycerol backbone. PA is then transferred to the inner mitochondrial membrane to continue cardiolipin synthesis. Fourth, magnesium-dependent phosphatidate cytidylyltransferase catalyzes the conversion of PA into CDP-diacylglycerol. Fifth, CDP-diacylglycerol--glycerol-3-phosphate 3-phosphatidyltransferase synthesizes phosphatidylglycerophosphate (PGP). Sixth, phosphatidylglycerophosphatase and protein-tyrosine phosphatase dephosphorylates PGP to form phosphatidylglycerol (PG). Last, cardiolipin synthase catalyzes the synthesis of cardiolipin by transferring a phosphatidyl group from a second CDP-diacylglycerol to PG. It requires a divalent metal cation cofactor.

References
PMID 16678169, PMID 21173190, PMID 22409430, PMID 18238778, PMID 16460752, PMID 24549054, PMID 7772607, PMID 14702039, PMID 17974005